One subsystem of EciJR904TKs_sbml2_fluxbounds-fixed-v1 (JBEI/limitfluxtocore), a genome-scale metabolic model of Escherichia coli str. K-12 substr. MG1655: 9 reactions and 8 genes.
The model file names no subsystems; reactions are grouped by the subsystem or pathway that their identifiers have in BiGG, VMH, KEGG or MetaCyc, so a group may be only a fragment of its pathway.

1. Imidazole glycerol 3 phosphate synthase, EC 2.4.2.-, 4.1.3.-, 4.3.2.
   5 5 phospho 1 deoxyribulos 1 ylamino methylideneamino 1 5 phosphoribosyl imidazole 4 carboxamide + L Glutamine -> L Glutamate + 5 Amino 1 5 Phospho D ribosyl imidazole 4 carboxamide + H + D erythro 1 Imidazol 4 yl glycerol 3 phosphate  (cytosol)
   Genes: hisH [b2023] and hisF [b2025]

2. imidazoleglycerol phosphate dehydratase, EC 4.2.1.19
   D erythro 1 Imidazol 4 yl glycerol 3 phosphate -> 3 Imidazol 4 yl 2 oxopropyl phosphate + H2O  (cytosol)
   Genes: hisB [b2022]

3. histidinol phosphate transaminase, EC 2.6.1.9
   L Glutamate + 3 Imidazol 4 yl 2 oxopropyl phosphate -> L Histidinol phosphate + 2 Oxoglutarate  (cytosol)
   Genes: hisC [b2021]

4. histidinol phosphatase, EC 3.1.3.15
   L Histidinol phosphate + H2O -> L Histidinol + Phosphate  (cytosol)
   Genes: hisB [b2022]

5. histidinol dehydrogenase, EC 1.1.1.23
   H2O + L Histidinol + 2 NAD+ -> L Histidine + 2 Nicotinamide adenine dinucleotide reduced + 3 H  (cytosol)
   Genes: hisD [b2020]

6. phosphoribosylpyrophosphate synthetase, EC 2.7.6.1
   ATP + alpha D Ribose 5 phosphate <-> 5 Phospho alpha D ribose 1 diphosphate + H + AMP  (cytosol)
   Genes: prs [b1207]

7. ATP phosphoribosyltransferase, EC 2.4.2.17
   5 Phospho alpha D ribose 1 diphosphate + ATP -> Diphosphate + 1 5 Phosphoribosyl ATP  (cytosol)
   Genes: hisG [b2019]

8. phosphoribosyl ATP pyrophosphatase, EC 3.6.1.31
   H2O + 1 5 Phosphoribosyl ATP -> 1 5 Phosphoribosyl AMP + Diphosphate + H  (cytosol)
   Genes: hisI [b2026]

9. phosphoribosyl AMP cyclohydrolase, EC 3.5.4.19
   H2O + 1 5 Phosphoribosyl AMP -> 1 5 Phosphoribosyl 5 5 phosphoribosylamino methylideneaminoimidazole 4 carboxamide  (cytosol)
   Genes: hisI [b2026]

Genes: hisG, hisD, hisB, hisC, hisH, hisF, hisI, prs

Subsystem: Histidine metabolism